One subsystem of AGORA2 Bacillus cereus BDRD ST26, a genome-scale metabolic model of Bacillus cereus BDRD ST26, version 2.01: 15 reactions and 33 genes.

1. 5aizc decarboxylase, EC 4.1.1.21
   5-amino-1-(5-phospho-D-ribosyl)imidazole-4-carboxylate + proton → 5-amino-1-(5-phospho-D-ribosyl)imidazole + Carbon dioxide  (cytosol)
   Genes: (BCERE0013_RS01450 and BCERE0013_RS01445) or BCERE0013_RS01450 or BCERE0013_RS01445

2. 5-Hydroxyisourate amidohydrolase
   5-Hydroxyisourate + Water ⇌ 5-Hydroxy-2-oxo-4-ureido-2,5-dihydro-1H-imidazole-5-carboxylate + proton  (cytosol)
   Genes: WP_001108357.1 or WP_000139955.1 or BCERE0013_RS17440

3. adenosine hydrolase, EC 3.2.2.8
   Adenosine + Water → Adenine + D-ribose  (cytosol)
   Genes: BCERE0013_RS29115 or BCERE0013_RS24835 or WP_000029504.1 or WP_001125031.1 or WP_012580672.1 or BCERE0013_RS16775 or BCERE0013_RS12720 or BCERE0013_RS11260

4. Purine-Nucleoside Phosphorylase (Deoxyadenosine), EC 2.4.2.1
   2-deoxyadenosine + hydrogenphosphate ⇌ 2-Deoxy-D-ribose 1-phosphate + Adenine  (cytosol)
   Genes: (BCERE0013_RS07490 or BCERE0013_RS23660 or BCERE0013_RS19670 or BCERE0013_RS15900) or (WP_000110707.1 or WP_001078446.1)

5. Purine-Nucleoside Phosphorylase (Deoxyguanosine), EC 2.4.2.1, 2.4.2.4
   Deoxyguanosine + hydrogenphosphate ⇌ 2-Deoxy-D-ribose 1-phosphate + Guanine  (cytosol)
   Genes: (BCERE0013_RS15900 or BCERE0013_RS19670 or BCERE0013_RS23660 or BCERE0013_RS07490) or (WP_000110707.1 or WP_001078446.1)

6. Purine-Nucleoside Phosphorylase (Deoxyinosine), EC 2.4.2.1, 2.4.2.4
   Deoxyinosine + hydrogenphosphate ⇌ 2-Deoxy-D-ribose 1-phosphate + Hypoxanthine  (cytosol)
   Genes: (BCERE0013_RS07490 or BCERE0013_RS15900 or BCERE0013_RS23660 or BCERE0013_RS19670) or (WP_001078446.1 or WP_000110707.1)

7. Purine-Nucleoside Phosphorylase (Inosine), EC 2.4.2.1, 2.4.2.15
   Inosine + hydrogenphosphate ⇌ Hypoxanthine + alpha-D-Ribose 1-phosphate  (cytosol)
   Genes: (BCERE0013_RS07490 or BCERE0013_RS15900 or BCERE0013_RS19670 or BCERE0013_RS23660) or (WP_000110707.1 or WP_001078446.1) or WP_001092218.1

8. Purine nucleoside:orthophosphate ribosyltransferase
   Nebularine + hydrogenphosphate ⇌ Purine + alpha-D-Ribose 1-phosphate  (cytosol)
   Genes: WP_000110707.1 or WP_001078446.1

9. Purine-Nucleoside Phosphorylase (Guanosine), EC 2.4.2.1, 2.4.2.15
   Guanosine + hydrogenphosphate ⇌ Guanine + alpha-D-Ribose 1-phosphate  (cytosol)
   Genes: (BCERE0013_RS23660 or BCERE0013_RS19670 or BCERE0013_RS15900 or BCERE0013_RS07490) or (WP_000110707.1 or WP_001078446.1) or WP_001092218.1

10. Urate-3-ribonucleoside:orthophosphate D-ribosyltransferase
   hydrogenphosphate + Urate-3-ribonucleoside ⇌ alpha-D-Ribose 1-phosphate + Urate  (cytosol)
   Genes: WP_002081390.1 or BCERE0013_RS19665 or BCERE0013_RS09000 or WP_001243081.1

11. Allantoate amidinohydrolase, EC 3.5.3.4
   allantoate + Water ⇌ (-)-Ureidoglycolate + Urea  (cytosol)
   Genes: WP_000399841.1

12. 5-Nucleotidase (IMP), EC 3.1.3.5, 3.1.3.99
   Water + IMP → Inosine + hydrogenphosphate  (cytosol)
   Genes: BCERE0013_RS14770 or BCERE0013_RS19740

13. xanthine phosphoribosyltransferase, EC 2.4.2.22, 2.4.2.8
   5-Phospho-alpha-D-ribose 1-diphosphate + Xanthine → Diphosphate + Xanthosine 5-phosphate  (cytosol)
   Genes: 526975.3.2417.peg

14. Xanthine phosphoribosyltransferase, reversible, EC 2.4.2.22, 2.4.2.8
   Diphosphate + Xanthosine 5-phosphate ⇌ 5-Phospho-alpha-D-ribose 1-diphosphate + Xanthine  (cytosol)
   Genes: (BCERE0013_RS23355 or BCERE0013_RS00160) or (WP_000866485.1 or BCERE0013_RS07715)

15. Xanthine:Oxygen Oxidoreductase, EC 1.17.3.2
   Water + O2 + Xanthine → Hydrogen peroxide + Urate  (cytosol)
   Genes: WP_000939613.1

Subsystem: Purine catabolism